One subsystem of AGORA2 Bacillus cereus VDM053, a genome-scale metabolic model of Bacillus cereus VDM053, version 2.01: 18 reactions and 22 genes.

- Glyceraldehyde 3-phosphate + proton + Pyruvate → Carbon dioxide + 1-deoxy-D-xylulose 5-phosphate in the cytosol. 1-deoxy-D-xylulose 5-phosphate synthase (EC 4.1.3.37), encoded by 1053249.3.4514.peg. MetaNetX MNXR55306.
- 1-deoxy-D-xylulose 5-phosphate + proton + Nicotinamide adenine dinucleotide phosphate - reduced ⇌ 2-C-methyl-D-erythritol 4-phosphate + Nicotinamide adenine dinucleotide phosphate in the cytosol. 1-deoxy-D-xylulose reductoisomerase, reversible (EC 1.1.1.267), encoded by (IKQ_RS20380 or IKQ_RS26405) or (WP_000790382.1 or WP_016130558.1). MetaNetX MNXR1818.
- 2-C-methyl-D-erythritol 4-phosphate + CTP + proton → 4-(cytidine 5-diphospho)-2-C-methyl-D-erythritol + Diphosphate in the cytosol. 2-C-methyl-D-erythritol 4-phosphate cytidylyltransferase (EC 2.7.7.60), encoded by IKQ_RS00050 or WP_000288301.1. MetaNetX MNXR69431.
- 4-(cytidine 5-diphospho)-2-C-methyl-D-erythritol + ATP → 2-phospho-4-(cytidine 5-diphospho)-2-C-methyl-D-erythritol + ADP + proton in the cytosol. 4-(cytidine 5-diphospho)-2-C-methyl-D-erythritol kinase (EC 2.7.1.148), encoded by IKQ_RS30745. MetaNetX MNXR1102.
- 2-phospho-4-(cytidine 5-diphospho)-2-C-methyl-D-erythritol → 2-C-methyl-D-erythritol 2,4-cyclodiphosphate + CMP in the cytosol. 2-C-methyl-D-erythritol 2,4-cyclodiphosphate synthase (EC 4.6.1.12), encoded by IKQ_RS00055 or WP_000488381.1. MetaNetX MNXR3474.
- 2-C-methyl-D-erythritol 2,4-cyclodiphosphate + Nicotinamide adenine dinucleotide - reduced → 1-hydroxy-2-methyl-2-(E)-butenyl 4-diphosphate + Water + Nicotinamide adenine dinucleotide in the cytosol. 2C-methyl-D-erythritol 2,4 cyclodiphosphate dehydratase (EC 1.17.7.1), encoded by IKQ_RS22700. MetaNetX MNXR55700.
- 1-hydroxy-2-methyl-2-(E)-butenyl 4-diphosphate + proton + Nicotinamide adenine dinucleotide - reduced → Dimethylallyl diphosphate + Water + Nicotinamide adenine dinucleotide in the cytosol. 1-hydroxy-2-methyl-2-(E)-butenyl 4-diphosphate reductase (dmpp) (EC 1.17.1.2), encoded by WP_000706652.1 or IKQ_RS22745. MetaNetX MNXR68731.
- 1-hydroxy-2-methyl-2-(E)-butenyl 4-diphosphate + proton + Nicotinamide adenine dinucleotide phosphate - reduced ⇌ Dimethylallyl diphosphate + Water + Nicotinamide adenine dinucleotide phosphate in the cytosol. 4-hydroxy-3-methylbut-2-enyl diphosphate reductase (NADP), reversible (EC 1.17.1.2), encoded by IKQ_RS22745 or WP_000706652.1. MetaNetX MNXR71767.
- Dimethylallyl diphosphate + Leachianone G ⇌ Diphosphate + Sophoraflavanone G in the cytosol. dimethylallyl-diphosphate:leachianone-G 2-dimethylallyltransferase, encoded by IKQ_RS19565.
- Dimethylallyl diphosphate + Naringenin ⇌ Flavaprenin + Diphosphate in the cytosol. dimethylallyl-diphosphate:naringenin 8-dimethylallyltransferase, encoded by IKQ_RS16960 or IKQ_RS25585 or WP_016129866.1.
- 1-hydroxy-2-methyl-2-(E)-butenyl 4-diphosphate + proton + Nicotinamide adenine dinucleotide - reduced → Water + Isopentenyl diphosphate + Nicotinamide adenine dinucleotide in the cytosol. 1-hydroxy-2-methyl-2-(E)-butenyl 4-diphosphate reductase (ipdp) (EC 1.17.1.2), encoded by WP_000706652.1 or IKQ_RS22745. MetaNetX MNXR55660.
- 2-trans,6-trans,10-trans-geranylgeranyl diphosphate(3-) + Isopentenyl diphosphate → all-trans-Pentaprenyl diphosphate + Diphosphate in the cytosol. geranylgeranyltranstransferase (EC 2.5.1.81), encoded by (IKQ_RS08795 or WP_000776069.1) or (WP_016129024.1 or IKQ_RS08785). MetaNetX MNXR71442.
- Isopentenyl diphosphate + all-trans-Pentaprenyl diphosphate → all-trans-Hexaprenyl diphosphate + Diphosphate in the cytosol. trans-pentaprenyltranstransferase (EC 2.5.1.90), encoded by (IKQ_RS08795 or WP_000776069.1) or (WP_016129024.1 or IKQ_RS08785). MetaNetX MNXR74519.
- all-trans-Hexaprenyl diphosphate + Isopentenyl diphosphate → all-trans-Heptaprenyl diphosphate + Diphosphate in the cytosol. trans-hexaprenyltranstransferase (EC 2.5.1.30), encoded by (IKQ_RS08795 or WP_000776069.1) and (WP_016129024.1 or IKQ_RS08785). MetaNetX MNXR69238.
- all-trans-Heptaprenyl diphosphate + Isopentenyl diphosphate → all-trans-Octaprenyl diphosphate + Diphosphate in the cytosol. all-trans-Heptaprenyltransferase (EC 2.5.1.90), no gene assigned. MetaNetX MNXR74518.
- Farnesyl diphosphate + 4 Isopentenyl diphosphate → all-trans-Heptaprenyl diphosphate + 4 Diphosphate in the cytosol. prenyl transferase (EC 2.5.1.30), no gene assigned.
- 1-hydroxy-2-methyl-2-(E)-butenyl 4-diphosphate + proton + Nicotinamide adenine dinucleotide phosphate - reduced → Water + Isopentenyl diphosphate + Nicotinamide adenine dinucleotide phosphate in the cytosol. isopentenyl-diphosphateNAD(P)+ oxidoreductase (EC 1.17.1.2), encoded by WP_000706652.1 or IKQ_RS22745. MetaNetX MNXR57060.
- Water + O2 + Prenyl-L-cysteine → L-cysteine + Hydrogen peroxide + Prenal in the cytosol. S-prenyl-L-cysteine:oxygen oxidoreductase, encoded by WP_016129123.1.

Subsystem: Terpenoid backbone biosynthesis